# Ubiquinone and other terpenoid-quinone biosynthesis - Bacillus velezensis AS43.3
KEGG pathway bamp00130
Organism: Bacillus velezensis AS43.3 (Prokaryotes > Bacteria > Bacilli > Bacillus)
Genes are placed on KEGG's reference pathway by orthology. The organism may not use every step.
Class: Metabolism > Metabolism of cofactors and vitamins

[Menaquinone biosynthesis, chorismate (+ polyprenyl-PP) => menaquinol (module M00116, complete in this genome)]
1) Chorismate <=> Isochorismate (R01717, EC 5.4.4.2). Catalysed by isochorismate synthase: dhbC (B938_14860); menaquinone-specific isochorismate synthase: B938_14345.
2) Isochorismate => 2-Succinyl-5-enolpyruvyl-6-hydroxy-3-cyclohexene-1-carboxylate. Isochorismate + 2-Oxoglutarate <=> 2-Succinyl-5-enolpyruvyl-6-hydroxy-3-cyclohexene-1-carboxylate + CO2 (R08165, EC 2.2.1.9). Catalysed by 2-succinyl-5-enolpyruvyl-6-hydroxy-3-cyclohexene-1-carboxylate synthase: B938_14340.
3) 2-Succinyl-5-enolpyruvyl-6-hydroxy-3-cyclohexene-1-carboxylate => (1R,6R)-6-Hydroxy-2-succinylcyclohexa-2,4-diene-1-carboxylate. 2-Succinyl-5-enolpyruvyl-6-hydroxy-3-cyclohexene-1-carboxylate <=> (1R,6R)-6-Hydroxy-2-succinylcyclohexa-2,4-diene-1-carboxylate + Pyruvate (R08166, EC 4.2.99.20). Catalysed by 2-succinyl-6-hydroxy-2,4-cyclohexadiene-1-carboxylate synthase: B938_14335.
4) (1R,6R)-6-Hydroxy-2-succinylcyclohexa-2,4-diene-1-carboxylate => 2-Succinylbenzoate. 2-Succinylbenzoate + H2O <=> (1R,6R)-6-Hydroxy-2-succinylcyclohexa-2,4-diene-1-carboxylate (R04031, EC 4.2.1.113). Catalysed by o-succinylbenzoate synthase: B938_14320.
5) 2-Succinylbenzoate => 2-Succinylbenzoyl-CoA. ATP + 2-Succinylbenzoate + CoA <=> AMP + Diphosphate + 2-Succinylbenzoyl-CoA (R04030, EC 6.2.1.26). Catalysed by o-succinylbenzoate---CoA ligase: B938_14325.
6) 2-Succinylbenzoyl-CoA <=> 1,4-Dihydroxy-2-naphthoyl-CoA. 2-Succinylbenzoyl-CoA <=> 1,4-Dihydroxy-2-naphthoyl-CoA + H2O (R07263, EC 4.1.3.36). Catalysed by naphthoate synthase: B938_14330.
7) 1,4-Dihydroxy-2-naphthoyl-CoA => 1,4-Dihydroxy-2-naphthoate. 1,4-Dihydroxy-2-naphthoyl-CoA + H2O <=> 1,4-Dihydroxy-2-naphthoate + CoA (R07262, EC 3.1.2.28). Catalysed by 1,4-dihydroxy-2-naphthoyl-CoA hydrolase: B938_14705.
8) 1,4-Dihydroxy-2-naphthoate + all-trans-Polyprenyl diphosphate => Demethylmenaquinol. all-trans-Polyprenyl diphosphate + 1,4-Dihydroxy-2-naphthoate <=> Demethylmenaquinol + Diphosphate + CO2 (R10757, EC 2.5.1.74). Catalysed by 1,4-dihydroxy-2-naphthoate polyprenyltransferase: B938_18280.
9) Demethylmenaquinol => Menaquinol. Demethylmenaquinol + S-Adenosyl-L-methionine <=> Menaquinol + S-Adenosyl-L-homocysteine (R09736, EC 2.1.1.163). Catalysed by demethylmenaquinone methyltransferase / 2-methoxy-6-polyprenyl-1,4-benzoquinol methylase: ubiE (B938_10800).

[Further reactions]
* 2-Methoxy-6-all-trans-polyprenyl-1,4-benzoquinol => 5-Methoxy-2-methyl-3-(all-trans-polyprenyl)benzene-1,4-diol. S-Adenosyl-L-methionine + 2-Methoxy-6-all-trans-polyprenyl-1,4-benzoquinol <=> S-Adenosyl-L-homocysteine + 5-Methoxy-2-methyl-3-(all-trans-polyprenyl)benzene-1,4-diol (R09737, EC 2.1.1.201). Catalysed by demethylmenaquinone methyltransferase / 2-methoxy-6-polyprenyl-1,4-benzoquinol methylase: ubiE.
* 4-Hydroxy-3-polyprenylbenzoate => 2-Polyprenylphenol. 2-Polyprenylphenol + CO2 <=> 4-Hydroxy-3-polyprenylbenzoate (R04985, EC 4.1.1.98). Catalysed by flavin prenyltransferase: B938_01665.
* Phylloquinone => Phylloquinol. Phylloquinone + NADH + H+ <=> Phylloquinol + NAD+ (R03816, EC 1.6.5.2). Catalysed by NAD(P)H dehydrogenase (quinone): B938_04070; NAD(P)H dehydrogenase (quinone): B938_04435.
* Menaquinone => Menaquinol. Menaquinone + H+ + NADH <=> Menaquinol + NAD+ (R02964, EC 1.6.5.2). Catalysed by NAD(P)H dehydrogenase (quinone): B938_04070; NAD(P)H dehydrogenase (quinone): B938_04435.
* 2-Polyprenyl-6-methoxy-1,4-benzoquinone + S-Adenosyl-L-methionine <=> 2-Polyprenyl-3-methyl-6-methoxy-1,4-benzoquinone + S-Adenosyl-L-homocysteine (R08774). Catalysed by demethylmenaquinone methyltransferase / 2-methoxy-6-polyprenyl-1,4-benzoquinol methylase: ubiE.

[Modules complete in this genome]
* Menaquinone biosynthesis, chorismate (+ polyprenyl-PP) => menaquinol (M00116)
